One subsystem of Brevibacterium_linens_Metacyc (JunGeng/Microbiota-D3), a genome-scale metabolic model of Brevibacterium linens: 5 reactions and 3 genes.

reaction | equation | compartment | EC | gene rule | PMID
dUDP kinase | ATP + dUDP → ADP + dUTP | system | 2.7.4.6 | WP_039210750.1 | -
dUTP diphosphatase;dUTP pyrophosphohydrolase;deoxyuridine 5'-triphosphate nucleotidohydrolase;deoxyuridine triphosphatase | dUTP + H2O → dUMP + diphosphate + H+ | system | 3.6.1.23, 3.6.1.9 | WP_156483878.1 | -
thymidylate kinase;dTMP kinase | ATP + dTMP → ADP + dTDP | system | 2.7.4.12, 2.7.4.13, 2.7.4.9 | WP_082819542.1 | -
dTDP kinase | ATP + dTDP → ADP + dTTP | system | 2.7.4.6 | WP_039210750.1 | -
dCDP kinase | ATP + dCDP → ADP + dCTP | system | 2.7.4.6 | WP_039210750.1 | -

Genes: WP_156483878.1, WP_039210750.1, WP_082819542.1

Subsystem: pyrimidine deoxyribonucleotides de novo biosynthesis I